Shigella flexneri 2a str. 2457T (cnapy-org/metabolic-pathway-maps): Folate Metabolism
Organism: Shigella flexneri 2a str. 2457T
9 reactions and 10 genes.

1. Glycolaldehyde dehydrogenase (GCALDD), EC 1.2.1.21
   Glycolaldehyde + H2O + NAD+ -> Glycolate + 2 H+ + NADH  (cytosol)
   Genes: aldA [S1475]

2. Aminomethyltransferase (FOMETRi), EC 2.1.2.10
   5-Formyltetrahydrofolate + H+ -> H2O + 5,10-Methenyltetrahydrofolate  (cytosol)
   Genes: ygfA [S3097]

3. Methenyltetrahydrofolate cyclohydrolase (MTHFC), EC 1.5.1.15, 3.5.4.9
   H2O + 5,10-Methenyltetrahydrofolate <-> 10-Formyltetrahydrofolate + H+  (cytosol)
   Genes: folD [S0468]

4. Formyltetrahydrofolate deformylase (FTHFD), EC 3.5.1.10
   10-Formyltetrahydrofolate + H2O -> Formate + H+ + 5,6,7,8-Tetrahydrofolate  (cytosol)
   Genes: purU [S1318]

5. Formate-tetrahydrofolate ligase (FTHFLi), EC 6.3.4.3
   ATP + Formate + 5,6,7,8-Tetrahydrofolate -> 10-Formyltetrahydrofolate + ADP + Phosphate  (cytosol)

6. Glycine Cleavage System (GLYCL), EC 1.4.4.2, 1.8.1.4, 2.1.2.10
   Glycine + NAD+ + 5,6,7,8-Tetrahydrofolate -> CO2 + 5,10-Methylenetetrahydrofolate + NADH + Ammonium  (cytosol)
   Genes: gcvT [S3090] and gcvH [S3089] and gcvP [S3088] and lpdA [S0115]

7. Methylenetetrahydrofolate dehydrogenase (NADP) (MTHFD), EC 1.5.1.5
   5,10-Methylenetetrahydrofolate + NADP+ <-> 5,10-Methenyltetrahydrofolate + NADPH  (cytosol)
   Genes: folD [S0468]

8. Tetrahydrofolate aminomethyltransferase (THFAT), EC 2.1.2.10
   H2O + 5,10-Methenyltetrahydrofolate -> 5-Formyltetrahydrofolate + H+  (cytosol)
   Genes: glyA [S2770]

9. 5,10-methylenetetrahydrofolate reductase (NADH) (MTHFR2), EC 1.5.1.20
   2 H+ + 5,10-Methylenetetrahydrofolate + NADH -> 5-Methyltetrahydrofolate + NAD+  (cytosol)
   Genes: metF [S3728]

Genes: ygfA, purU, aldA, gcvT, gcvH, gcvP, lpdA, folD, metF, glyA